Lysine biosynthesis in Chlamydia trachomatis IU888
Subsystem of 1260223.3 (emmamglass/PATHGENN), a genome-scale metabolic model of Chlamydia trachomatis IU888. It holds 6 reactions and 6 genes.
The model file names no subsystems; reactions are grouped by the subsystem or pathway that their identifiers have in BiGG, VMH, KEGG or MetaCyc, so a group may be only a fragment of its pathway.
The model names genes by KEGG entries, such as ctg:E11023_02030. These are probably homologs, not this organism's own genes.

1. Ll-Dap Aminotransferase, EC 2.6.1.83
   2-Oxoglutarate + LL-2,6-Diaminopimelate -> tetrahydrodipicolinate + H2O + L-Glutamate + H+  (cytosol)
   Genes: ctg:E11023_02030

2. (S)-2,3,4,5-tetrahydropyridine-2,6-dicarboxylate:NAD(P)+ oxidoreductase, EC 1.3.1.26
   NAD + tetrahydrodipicolinate <-> Dihydrodipicolinate + NADH + H+  (cytosol)
   Genes: ctg:E11023_01905

3. (S)-2,3,4,5-tetrahydropyridine-2,6-dicarboxylate:NAD(P)+ oxidoreductase, EC 1.3.1.26
   NADP + tetrahydrodipicolinate <-> NADPH + H+ + Dihydrodipicolinate  (cytosol)
   Genes: ctg:E11023_01905

4. DAPE, EC 5.1.1.7
   LL-2,6-Diaminopimelate <-> meso-2,6-Diaminopimelate  (cytosol)
   Genes: ctrd:SOTOND1_00456

5. Udp-N-Acetylmuramoyl-L-Alanyl-D-Glutamate:(L)-Meso-2,6-Diaminoheptanedioate Gamma-Ligase (Adp-Forming), EC 6.3.2.13
   ATP + meso-2,6-Diaminopimelate + UDP-N-acetylmuramoyl-L-alanyl-D-glutamate -> UDP-N-acetylmuramoyl-L-alanyl-D-gamma-glutamyl-meso-2-6-diaminopimelate + ADP + Phosphate + H+  (cytosol)
   Genes: ctrd:SOTOND1_00279

6. UDP-N-acetylmuramoyl-L-alanyl-D-glutamyl-meso-2,6-diaminopimeloyl-D-alanyl-D-alanine synthetase, EC 6.3.2.10, 6.3.2.15
   Ala-Ala + UDP-N-acetylmuramoyl-L-alanyl-D-gamma-glutamyl-meso-2-6-diaminopimelate + ATP <-> UDP-N-acetylmuramoyl-L-alanyl-D-glutamyl-6-carboxy-L-lysyl-D-alanyl- D-alanine + ADP + Phosphate + H+  (cytosol)
   Genes: ctg:E11023_04000 or net:Neut_0908